A KEGG organism pathway
Organism: Pedobacter sp. D749 (Prokaryotes > Bacteria > Bacteroidota > Pedobacter)
Projected from a reference pathway through KEGG orthologs, so not all of it need apply to this organism.
Only part of this genome's gene assignments is listed here.

Reactions
  Glutaryl-CoA => Crotonoyl-CoA. Glutaryl-CoA + Electron-transferring flavoprotein <=> Crotonoyl-CoA + Reduced electron-transferring flavoprotein + CO2 (R02488, EC 1.3.8.6). Catalysed by glutaryl-CoA dehydrogenase: KYH19_13600.
  Acetoacetyl-CoA => Acetyl-CoA. 2 Acetyl-CoA <=> CoA + Acetoacetyl-CoA (R00238, EC 2.3.1.9). Catalysed by acetyl-CoA C-acetyltransferase: KYH19_06090.
  L-Lysine <=> D-Lysine (R00460, EC 5.1.1.10). Catalysed by amino-acid racemase: KYH19_23650.
  Enzyme N6-(dihydrolipoyl)lysine => Enzyme N6-(lipoyl)lysine. Enzyme N6-(dihydrolipoyl)lysine + NAD+ <=> Enzyme N6-(lipoyl)lysine + NADH + H+ (R07618, EC 1.8.1.4). Catalysed by dihydrolipoyl dehydrogenase: lpdA (KYH19_05150), lpdA (KYH19_17615).
  4-Trimethylammoniobutanal => 4-Trimethylammoniobutanoate. 4-Trimethylammoniobutanal + NAD+ + H2O <=> 4-Trimethylammoniobutanoate + NADH + H+ (R03283, EC 1.2.1.3). Catalysed by aldehyde dehydrogenase (NAD+): KYH19_20295.

Name of this pathway: Lysine degradation - Pedobacter sp. D749
KEGG pathway pev00310
Class: Metabolism > Amino acid metabolism
